A KEGG organism pathway
Organism: Pseudomonas savastanoi pv. savastanoi (Prokaryotes > Bacteria > other Gammaproteobacteria > Pseudomonas)
The steps and any description are KEGG's general ones. This genome's genes are matched to them by orthology.
Only part of this genome's gene assignments is listed here.

## Genes
- PSA3335_05375: phospho-N-acetylmuramoyl-pentapeptide-transferase [K01000; EC 2.7.8.13]
- PSA3335_05400: D-alanine--D-alanine ligase [K01921; EC 6.3.2.4]
- PSA3335_05370: UDP-N-acetylmuramoyl-tripeptide--D-alanyl-D-alanine ligase [K01929; EC 6.3.2.10]
- PSA3335_04905: D-alanyl-D-alanine dipeptidase [K08641; EC 3.4.13.22]

Name of this pathway: Vancomycin resistance - Pseudomonas savastanoi pv. savastanoi
KEGG pathway psav01502
Class: Human Diseases > Drug resistance: antimicrobial
